KBase model GCF_001457455.1: Transport, extracellular
Organism: Corynebacterium diphtheriae
5 reactions and 4 genes.
The model file names no subsystems; reactions are grouped by the subsystem or pathway that their identifiers have in BiGG, VMH, KEGG or MetaCyc, so a group may be only a fragment of its pathway.

- L-Proline [extracellular space] + Na+ [extracellular space] ⇌ L-Proline [cytosol] + Na+ [cytosol]. Na+/Proline-L symporter, encoded by putP [AT687_RS04505].
- H+ [extracellular space] + L-Lactate [extracellular space] ⇌ H+ [cytosol] + L-Lactate [cytosol]. L-lactate reversible transport via proton symport, encoded by AT687_RS04595 and AT687_RS00070.
- 2 Phosphate [cytosol] + L-Fucose 1-phosphate [extracellular space] ⇌ 2 Phosphate [extracellular space] + L-Fucose 1-phosphate [cytosol]. Fucose 1-phosphate transport via phosphate antiport, encoded by uhpT [AT687_RS11035].
- 2 Phosphate [cytosol] + D-mannose-6-phosphate [extracellular space] ⇌ 2 Phosphate [extracellular space] + D-mannose-6-phosphate [cytosol]. Mannose-6-phosphate transport via phosphate antiport, encoded by uhpT [AT687_RS11035].
- Ca2+ [extracellular space] + H+ [cytosol] → Ca2+ [cytosol] + H+ [extracellular space]. calcium transport in/out via proton antiporter (EC 2.A.19.-.-), no gene assigned.